SRR9206140.asm1 (Gibbons-Lab/2021_microbiome_course_data): 4 hydroxyphenylacetate catabolism
Organism: an organism or community that the file does not name
7 reactions and 2 genes.
The model file names no subsystems; reactions are grouped by the subsystem or pathway that their identifiers have in BiGG, VMH, KEGG or MetaCyc, so a group may be only a fragment of its pathway.

- 4-Hydroxyphenylacetate + H+ + NADH + O2 -> 3-4-Dihydroxyphenylacetate + H2O + NAD+ in the cytosol. 4 hydroxyphenylacetate 3 monooxygenase nadh (EC 1.14.14.9), no gene assigned.
- 3-4-Dihydroxyphenylacetate + O2 -> 2-Hydroxy-5-carboxymethylmuconate-Semialdehyde + H+ in the cytosol. 3 4 dihydroxyphenylacetate 2 3 dioxygenase (EC 1.13.11.15), no gene assigned.
- 2-Hydroxy-5-carboxymethylmuconate-Semialdehyde + H2O + NAD+ -> 5-Carboxymethyl-2-hydroxymuconate + 2 H+ + NADH in the cytosol. 4 carboxy 2 hydroxymuconate 6 semialdehyde dehydrogenase (EC 1.1.1.312, 1.2.1.60), no gene assigned.
- 5-Carboxymethyl-2-hydroxymuconate -> 5-Carboxy-2-oxohept-3-enedioate in the cytosol. 5 carboxymethyl 2 hydroxymuconate delta isomerase (EC 5.3.3.10), no gene assigned.
- 5-Carboxy-2-oxohept-3-enedioate + H+ -> 2-Hydroxyhepta-2-4-dienedioate + CO2 in the cytosol. 5 carboxy 2 oxohept 3 enedioate decarboxylation, encoded by k141_154_16.
- 2-Hydroxyhepta-2-4-dienedioate + H2O -> 4-Hydroxy-2-ketopimelate in the cytosol. 2hh24dd hydratase, no gene assigned.
- 4-Hydroxy-2-ketopimelate -> Pyruvate + Succinic semialdehyde in the cytosol. 4h2kpi Lyase (EC 4.1.2.52), encoded by k141_43_11.